Nucleotide sugar metabolism in an organism or community that the file does not name
Subsystem of universal_model (complicatedZ/CGP), a genome-scale metabolic model of an organism or community that the file does not name. It holds 7 reactions and 14 genes.

1. Glucose-1-Phosphate Thymidylyltransferase, EC 2.7.7.24
   dTTP + D-Glucose 1-phosphate + proton -> dTDP-glucose(2-) + Diphosphate  (cytosol)
   Genes: g.2555.peg.1662

2. DTDPglucose 4, 6-Dehydratase, EC 4.2.1.46
   dTDP-glucose(2-) -> dTDP-4-dehydro-6-deoxy-alpha-D-glucose(2-) + Water  (cytosol)
   Genes: g.2555.peg.1777 or g.2555.peg.1455

3. GTP:alpha-D-glucose-1-phosphate guanylyltransferase
   D-Glucose 1-phosphate + GTP + proton -> Diphosphate + GDP-glucose  (cytosol)
   Genes: WP_004639310.1 or HMPREF0015_RS09220

4. ADP:glucose-1-phosphate adenylyltransferase
   ADP + D-Glucose 1-phosphate + proton <-> ADP alpha-D-glucoside(2-) + hydrogenphosphate  (cytosol)
   Genes: WP_004639963.1

5. CDP-3,6-dideoxy-D-glucose 2-epimerase
   CDP-3,6-dideoxy-D-glucose <-> CDP-3,6-dideoxy-D-mannose  (cytosol)
   Genes: WP_003437003.1 or M018_RS0117660

6. ATP:D-ribose-5-phosphate 1-phosphotransferase
   ATP + alpha-D-Ribose 5-phosphate <-> ADP + proton + D-Ribose 1,5-bisphosphate  (cytosol)
   Genes: WP_002533077.1 or TIIST44_RS09275

7. ADP:D-ribose-5-phosphate adenylyltransferase
   ADP + proton + alpha-D-Ribose 5-phosphate <-> ADPribose + hydrogenphosphate  (cytosol)
   Genes: WP_002364272.1 or EFDG_RS16270 or WP_002360556.1 or EFDG_RS20330